# Degradation of aromatic compounds - Cupriavidus sp. EM10
KEGG pathway cupe01220
Organism: Cupriavidus sp. EM10 (Prokaryotes > Bacteria > Betaproteobacteria > Cupriavidus)
Projected from a reference pathway through KEGG orthologs, so not all of it need apply to this organism.
Only part of this genome's gene assignments is listed here.
Class: Pathway map

Microorganisms are known to be capable of degrading diverse chemical substances including man-made chemicals in the environment that are mostly aromatic compounds. This diagram illustrates combination patterns of reaction modules for biodegradation of aromatic compounds, consisting of three main types of ring dihydroxylation modules, followed by meta- or ortho-cleavage modules, together with an optional preprocessing module for converting methyl group to carboxyl group on the aromatic ring.

Catechol ortho-cleavage, catechol => 3-oxoadipate (module M00568, complete in this genome):
1) Catechol => cis,cis-Muconate. Catechol + Oxygen <=> cis,cis-Muconate (R00817, EC 1.13.11.1). Catalysed by catechol 1,2-dioxygenase: catA (KLP38_26750).
2) cis,cis-Muconate => (S)-5-Oxo-2,5-dihydrofuran-2-acetate. Reaction R06989.
3) (S)-5-Oxo-2,5-dihydrofuran-2-acetate <=> 2-Oxo-2,3-dihydrofuran-5-acetate (R06990, EC 5.3.3.4). Catalysed by muconolactone D-isomerase: catC (KLP38_28305).
4) 2-Oxo-2,3-dihydrofuran-5-acetate => 3-Oxoadipate. 2-Oxo-2,3-dihydrofuran-5-acetate + H2O <=> 3-Oxoadipate (R02991, EC 3.1.1.24). Catalysed by 3-oxoadipate enol-lactonase: pcaD (KLP38_00510), pcaD (KLP38_28310); 3-oxoadipate enol-lactonase / 4-carboxymuconolactone decarboxylase: pcaD (KLP38_20015).

Benzoate degradation, benzoate => catechol / methylbenzoate => methylcatechol (module M00551, partly present):
1) Benzoate => (1R,6S)-1,6-Dihydroxycyclohexa-2,4-diene-1-carboxylate. Benzoate + NADH + H+ + Oxygen <=> (1R,6S)-1,6-Dihydroxycyclohexa-2,4-diene-1-carboxylate + NAD+ (R05621, EC 1.14.12.10). Catalysed by benzoate/toluate 1,2-dioxygenase subunit alpha: benA (KLP38_26745); benzoate/toluate 1,2-dioxygenase subunit beta: benB (KLP38_26740); benzoate/toluate 1,2-dioxygenase reductase component: KLP38_26735.
2) (1R,6S)-1,6-Dihydroxycyclohexa-2,4-diene-1-carboxylate => Catechol. Reaction R00813.
3) New starting compound: Toluate => cis-1,2-Dihydroxy-4-methylcyclohexa-3,5-diene-1-carboxylate. Toluate + Oxygen + NADH + H+ <=> cis-1,2-Dihydroxy-4-methylcyclohexa-3,5-diene-1-carboxylate + NAD+ (R05290, EC 1.14.12.-). Catalysed by benzoate/toluate 1,2-dioxygenase subunit alpha: benA; benzoate/toluate 1,2-dioxygenase subunit beta: benB; benzoate/toluate 1,2-dioxygenase reductase component: KLP38_26735.
4) cis-1,2-Dihydroxy-4-methylcyclohexa-3,5-diene-1-carboxylate => 4-Methylcatechol. Reaction R05292.
5) New starting compound: o-Toluate => 1,2-Dihydroxy-6-methylcyclohexa-3,5-dienecarboxylate. o-Toluate + Oxygen + NADH + H+ <=> 1,2-Dihydroxy-6-methylcyclohexa-3,5-dienecarboxylate + NAD+ (R05428, EC 1.14.12.-). Catalysed by benzoate/toluate 1,2-dioxygenase subunit alpha: benA; benzoate/toluate 1,2-dioxygenase subunit beta: benB; benzoate/toluate 1,2-dioxygenase reductase component: KLP38_26735.
6) 1,2-Dihydroxy-6-methylcyclohexa-3,5-dienecarboxylate => 2,3-Dihydroxytoluene. Reaction R05314.
7) New starting compound: m-Methylbenzoate => 1,6-Dihydroxy-5-methylcyclohexa-2,4-dienecarboxylate. m-Methylbenzoate + NADH + Oxygen + H+ <=> 1,6-Dihydroxy-5-methylcyclohexa-2,4-dienecarboxylate + NAD+ (R05665, EC 1.14.12.-). Catalysed by benzoate/toluate 1,2-dioxygenase subunit alpha: benA; benzoate/toluate 1,2-dioxygenase subunit beta: benB; benzoate/toluate 1,2-dioxygenase reductase component: KLP38_26735.
8) 1,6-Dihydroxy-5-methylcyclohexa-2,4-dienecarboxylate => 2,3-Dihydroxytoluene. Reaction R05309.

Further reactions:
  4-Methylcatechol => 3-Methyl-cis,cis-hexadienedioate. 4-Methylcatechol + Oxygen <=> 3-Methyl-cis,cis-hexadienedioate (R05299, EC 1.13.11.1). Catalysed by catechol 1,2-dioxygenase: catA.
  Toluate => cis-1,2-Dihydroxy-4-methylcyclohexa-3,5-diene-1-carboxylate. Toluate + Oxygen + NADPH + H+ <=> cis-1,2-Dihydroxy-4-methylcyclohexa-3,5-diene-1-carboxylate + NADP+ (R05291, EC 1.14.12.-). Catalysed by benzoate/toluate 1,2-dioxygenase subunit alpha: benA; benzoate/toluate 1,2-dioxygenase subunit beta: benB; benzoate/toluate 1,2-dioxygenase reductase component: KLP38_26735.
  3,4-Dihydroxybenzoate => 3-Carboxy-cis,cis-muconate. 3,4-Dihydroxybenzoate + Oxygen <=> 3-Carboxy-cis,cis-muconate (R01631, EC 1.13.11.3). Catalysed by protocatechuate 3,4-dioxygenase, alpha subunit: pcaG (KLP38_20025); protocatechuate 3,4-dioxygenase, beta subunit: pcaH (KLP38_20030).
  2-Carboxy-2,5-dihydro-5-oxofuran-2-acetate => 2-Oxo-2,3-dihydrofuran-5-acetate. 2-Carboxy-2,5-dihydro-5-oxofuran-2-acetate <=> 2-Oxo-2,3-dihydrofuran-5-acetate + CO2 (R03470, EC 4.1.1.44). Catalysed by 3-oxoadipate enol-lactonase / 4-carboxymuconolactone decarboxylase: pcaD.
  4-Hydroxybenzoate => 3,4-Dihydroxybenzoate. 4-Hydroxybenzoate + Oxygen + NADPH + H+ <=> 3,4-Dihydroxybenzoate + NADP+ + H2O (R01298, EC 1.14.13.2). Catalysed by p-hydroxybenzoate 3-monooxygenase: pobA (KLP38_20010).
  Benzoate => (1R,6S)-1,6-Dihydroxycyclohexa-2,4-diene-1-carboxylate. Benzoate + NADPH + H+ + Oxygen <=> (1R,6S)-1,6-Dihydroxycyclohexa-2,4-diene-1-carboxylate + NADP+ (R05622, EC 1.14.12.10). Catalysed by benzoate/toluate 1,2-dioxygenase subunit alpha: benA; benzoate/toluate 1,2-dioxygenase subunit beta: benB; benzoate/toluate 1,2-dioxygenase reductase component: KLP38_26735.
  epsilon-Caprolactone => 6-Hydroxyhexanoic acid. epsilon-Caprolactone + H2O <=> 6-Hydroxyhexanoic acid (R03751, EC 3.1.1.17). Catalysed by gluconolactonase: KLP38_17515.
  2-Fluorobenzoate => 6-Fluorocyclohexadiene-cis,cis-1,2-diol-1-carboxylate. 2-Fluorobenzoate + NADH + H+ + Oxygen <=> 6-Fluorocyclohexadiene-cis,cis-1,2-diol-1-carboxylate + NAD+ (R08101, EC 1.14.12.10). Catalysed by benzoate/toluate 1,2-dioxygenase subunit alpha: benA; benzoate/toluate 1,2-dioxygenase subunit beta: benB; benzoate/toluate 1,2-dioxygenase reductase component: KLP38_26735.
  3-Fluorobenzoate => 5-Fluorocyclohexadiene-cis,cis-1,2-diol-1-carboxylate. 3-Fluorobenzoate + NADH + H+ + Oxygen <=> 5-Fluorocyclohexadiene-cis,cis-1,2-diol-1-carboxylate + NAD+ (R08109, EC 1.14.12.10). Catalysed by benzoate/toluate 1,2-dioxygenase subunit alpha: benA; benzoate/toluate 1,2-dioxygenase subunit beta: benB; benzoate/toluate 1,2-dioxygenase reductase component: KLP38_26735.
  4-Fluorobenzoate => 4-Fluorocyclohexadiene-cis,cis-1,2-diol-1-carboxylate. 4-Fluorobenzoate + NADH + H+ + Oxygen <=> 4-Fluorocyclohexadiene-cis,cis-1,2-diol-1-carboxylate + NAD+ (R08110, EC 1.14.12.10). Catalysed by benzoate/toluate 1,2-dioxygenase subunit alpha: benA; benzoate/toluate 1,2-dioxygenase subunit beta: benB; benzoate/toluate 1,2-dioxygenase reductase component: KLP38_26735.

Modules complete in this genome:
  Catechol ortho-cleavage, catechol => 3-oxoadipate (M00568)
